One subsystem of Recon2.2_FBC_trimmed_final (PhysiCelldFBA/dfba_sbml_models), a genome-scale metabolic model of an organism or community that the file does not name: 13 reactions and 13 genes.
The model file names no subsystems; reactions are grouped by the subsystem or pathway that their identifiers have in BiGG, VMH, KEGG or MetaCyc, so a group may be only a fragment of its pathway.

1. NAD synthase (glutamine-hydrolysing), EC 6.3.5.1
   ATP(4-) + deamido-NAD(+) + L-glutamine + water → AMP(2-) + L-glutamate(1-) + proton + NAD(1-) + diphosphate(3-)  (cytoplasm)
   Genes: HGNC_29832

2. Deamino-NAD+ nucleotidohydrolase Nicotinate and nicotinamide metabolism EC:3.6.1.9
   deamido-NAD(+) + water ⇌ AMP(2-) + 2 proton + nicotinate D-ribonucleotide(2-)  (cytoplasm)

3. Nicotinate D-ribonucleotide phosphohydrolase, EC 3.1.3.-, 3.1.3.5
   water + nicotinate D-ribonucleotide(2-) → D-ribosylnicotinate + hydrogenphosphate  (cytoplasm)
   Genes: HGNC_17144 or HGNC_17818 or HGNC_17820 or HGNC_8021 or HGNC_8022

4. Nicotinate D-ribonucleotide synthase (ATP), EC 2.7.1.173
   ATP(4-) + D-ribosylnicotinate → ADP(3-) + proton + nicotinate D-ribonucleotide(2-)  (cytoplasm)

5. Nicotinate D-ribonucleotide:pyrophosphate phosphoribosyltransferase Nicotinate and nicotinamide metabolism EC:2.4.2.11
   nicotinate D-ribonucleotide(2-) + diphosphate(3-) ⇌ proton + nicotinic acid + 5-O-phosphonato-alpha-D-ribofuranosyl diphosphate(5-)  (cytoplasm)
   Genes: HGNC_30450 or HGNC_9755

6. nucleotide phosphatase, EC 2.4.2.1
   proton + nicotinic acid + alpha-D-ribose 1-phosphate(2-) → D-ribosylnicotinate + hydrogenphosphate  (cytoplasm)
   Genes: HGNC_7892

7. NMN synthetase, EC 2.4.2.12
   proton + nicotinamide + 5-O-phosphonato-alpha-D-ribofuranosyl diphosphate(5-) → NMN(-) + diphosphate(3-)  (cytoplasm)
   Genes: HGNC_30092

8. Nicotinamide-D-ribonucleotide amidohydrolase Nicotinate and nicotinamide metabolism EC:3.5.1.42
   water + NMN(-) ⇌ ammonium + nicotinate D-ribonucleotide(2-)  (cytoplasm)

9. nicotinamide-nucleotide adenylyltransferase, EC 2.7.7.1, 2.7.7.18
   ATP(4-) + proton + NMN(-) → NAD(1-) + diphosphate(3-)  (nucleus)
   Genes: HGNC_17877

10. nicotinate-nucleotide adenylyltransferase, EC 2.7.7.1, 2.7.7.18
   ATP(4-) + proton + nicotinate D-ribonucleotide(2-) → deamido-NAD(+) + diphosphate(3-)  (nucleus)
   Genes: HGNC_17877

11. purine-nucleoside phosphorylase, EC 2.4.2, 2.4.2.1
   hydrogenphosphate + N-ribosylnicotinamide ⇌ proton + nicotinamide + alpha-D-ribose 1-phosphate(2-)  (cytoplasm)
   Genes: HGNC_7892

12. Nicotinamide N-methyltransferase, EC 2.1.1.1
   S-adenosyl-L-methionine + nicotinamide → 1-methylnicotinamide + S-adenosyl-L-homocysteine  (cytoplasm)
   Genes: HGNC_7861

13. NAD(P) transhydrogenase, EC 1.6.1.2, 1.6.1.5
   proton [cytoplasm] + NADH(2-) [mitochondrion] + NADP(3-) [mitochondrion] → proton [mitochondrion] + NAD(1-) [mitochondrion] + NADPH(4-) [mitochondrion]
   Genes: HGNC_7863

Genes: HGNC_29832, HGNC_17877, HGNC_30092, HGNC_7861, HGNC_7892, HGNC_17144, HGNC_17818, HGNC_17820, HGNC_8021, HGNC_8022, HGNC_30450, HGNC_9755, HGNC_7863

Subsystem: NAD Metabolism